Cardiolipin Biosynthesis CL(i-12:0/i-14:0/i-12:0/i-19:0) (SMP0051830, PW052738)

Organism: Homo sapiens
Category: Disease

Summary
Cardiolipin (CL) is an important component of the inner mitochondrial membrane where it constitutes about 20% of the total lipid composition. It is essential for the optimal function of numerous enzymes that are involved in mitochondrial energy metabolism. (Wikipedia) Cardiolipin biosynthesis occurs mainly in the mitochondria, but there also exists an alternative synthesis route for CDP-diacylglycerol that takes place in the endoplasmic reticulum. This second route may supplement this pathway. All membrane-localized enzymes are coloured dark green in the image. First, dihydroxyacetone phosphate (or glycerone phosphate) from glycolysis is used by the cytosolic enzyme glycerol-3-phosphate dehydrogenase [NAD(+)] to synthesize sn-glycerol 3-phosphate. Second, the mitochondrial outer membrane enzyme glycerol-3-phosphate acyltransferase esterifies an acyl-group to the sn-1 position of sn-glycerol 3-phosphate to form 1-acyl-sn-glycerol 3-phosphate (lysophosphatidic acid or LPA). Third, the enzyme 1-acyl-sn-glycerol-3-phosphate acyltransferase converts LPA into phosphatidic acid (PA or 1,2-diacyl-sn-glycerol 3-phosphate) by esterifying an acyl-group to the sn-2 position of the glycerol backbone. PA is then transferred to the inner mitochondrial membrane to continue cardiolipin synthesis. Fourth, magnesium-dependent phosphatidate cytidylyltransferase catalyzes the conversion of PA into CDP-diacylglycerol. Fifth, CDP-diacylglycerol--glycerol-3-phosphate 3-phosphatidyltransferase synthesizes phosphatidylglycerophosphate (PGP). Sixth, phosphatidylglycerophosphatase and protein-tyrosine phosphatase dephosphorylates PGP to form phosphatidylglycerol (PG). Last, cardiolipin synthase catalyzes the synthesis of cardiolipin by transferring a phosphatidyl group from a second CDP-diacylglycerol to PG. It requires a divalent metal cation cofactor. Newly synthesized cardiolipins undergo remodeling, a process carried out by the enzyme tafazzin. A mutated tafazzin gene disrupts this post-synthetic remodeling and causes Barth syndrome (BTHS), an X-linked human disease (PMID: 16973164). BTHS patients seem to lack acyl specificity and consequently, many potential cardiolipin species can exist (PMID: 16226238).

Reactions
1. NADH + Dihydroxyacetone phosphate + Hydrogen Ion => NAD + Glycerol 3-phosphate; catalyst: Glycerol-3-phosphate dehydrogenase [NAD(+)], cytoplasmic (GPD1)
2. Isododecanoyl-CoA + Glycerol 3-phosphate => Coenzyme A + LPA(i-12:0/0:0); catalyst: Glycerol-3-phosphate acyltransferase 1, mitochondrial (GPAM)
3. LPA(i-12:0/0:0) + Isotetradecanoyl-CoA => Coenzyme A + PA(i-12:0/i-14:0); catalyst: 1-acyl-sn-glycerol-3-phosphate acyltransferase epsilon (AGPAT5)
4. PA(i-12:0/i-14:0) + Cytidine triphosphate => Pyrophosphate + CDP-DG(i-12:0/i-14:0); catalyst: Phosphatidate cytidylyltransferase 2 (CDS2); EC 2.7.7.41
5. Glycerol 3-phosphate + CDP-DG(i-12:0/i-14:0) => Cytidine monophosphate + PGP(i-12:0/i-14:0); catalyst: CDP-diacylglycerol--glycerol-3-phosphate 3-phosphatidyltransferase, mitochondrial (PGS1); EC 2.7.8.5
6. PGP(i-12:0/i-14:0) + Water => PG(i-12:0/i-14:0) + Phosphate; catalyst: Phosphatidylglycerophosphatase and protein-tyrosine phosphatase 1 (PTPMT1)
7. CDP-DG(i-12:0/i-19:0) + PG(i-12:0/i-14:0) => Cytidine monophosphate + CL(i-12:0/i-14:0/i-12:0/i-19:0); catalyst: Cardiolipin synthase (CRLS1)

Linked pathways
Glycolysis via Dihydroxyacetone phosphate

Proteins
Phosphatidate cytidylyltransferase 2 (CDS2, O95674); Cardiolipin synthase (CRLS1, Q9UJA2); CDP-diacylglycerol--glycerol-3-phosphate 3-phosphatidyltransferase, mitochondrial (PGS1, Q32NB8); Glycerol-3-phosphate acyltransferase 1, mitochondrial (GPAM, Q9HCL2); Glycerol-3-phosphate dehydrogenase [NAD(+)], cytoplasmic (GPD1, P21695); Phosphatidylglycerophosphatase and protein-tyrosine phosphatase 1 (PTPMT1, Q8WUK0); 1-acyl-sn-glycerol-3-phosphate acyltransferase epsilon (AGPAT5, Q9NUQ2)

Metabolites
CDP-DG(i-12:0/i-14:0); CDP-DG(i-12:0/i-19:0); CL(i-12:0/i-14:0/i-12:0/i-19:0); Coenzyme A; Cytidine monophosphate; Cytidine triphosphate; Dihydroxyacetone phosphate; Glycerol 3-phosphate; Hydrogen Ion; Isododecanoyl-CoA; Isotetradecanoyl-CoA; LPA(i-12:0/0:0); NAD; NADH; PA(i-12:0/i-14:0); PG(i-12:0/i-14:0); PGP(i-12:0/i-14:0); Phosphate; Pyrophosphate; Water

References
PMID 16678169, PMID 21173190, PMID 22409430, PMID 18238778, PMID 16460752, PMID 24549054, PMID 7772607, PMID 14702039, PMID 17974005